Cardiolipin Biosynthesis CL(i-12:0/15:0/a-21:0/25:0) (SMP0311633)

Organism: Mus musculus
Category: Metabolite Pathway / Metabolic

Summary:
Cardiolipin (CL) is an important component of the inner mitochondrial membrane where it constitutes about 20% of the total lipid composition. It is essential for the optimal function of numerous enzymes that are involved in mitochondrial energy metabolism (Wikipedia). Cardiolipin biosynthesis occurs mainly in the mitochondria, but there also exists an alternative synthesis route for CDP-diacylglycerol that takes place in the endoplasmic reticulum. This second route may supplement this pathway. All membrane-localized enzymes are coloured dark green in the image. First, dihydroxyacetone phosphate (or glycerone phosphate) from glycolysis is used by the cytosolic enzyme glycerol-3-phosphate dehydrogenase [NAD(+)] to synthesize sn-glycerol 3-phosphate. Second, the mitochondrial outer membrane enzyme glycerol-3-phosphate acyltransferase esterifies an acyl-group to the sn-1 position of sn-glycerol 3-phosphate to form 1-acyl-sn-glycerol 3-phosphate (lysophosphatidic acid or LPA). Third, the enzyme 1-acyl-sn-glycerol-3-phosphate acyltransferase converts LPA into phosphatidic acid (PA or 1,2-diacyl-sn-glycerol 3-phosphate) by esterifying an acyl-group to the sn-2 position of the glycerol backbone. PA is then transferred to the inner mitochondrial membrane to continue cardiolipin synthesis. Fourth, magnesium-dependent phosphatidate cytidylyltransferase catalyzes the conversion of PA into CDP-diacylglycerol. Fifth, CDP-diacylglycerol--glycerol-3-phosphate 3-phosphatidyltransferase synthesizes phosphatidylglycerophosphate (PGP). Sixth, phosphatidylglycerophosphatase and protein-tyrosine phosphatase dephosphorylates PGP to form phosphatidylglycerol (PG). Last, cardiolipin synthase catalyzes the synthesis of cardiolipin by transferring a phosphatidyl group from a second CDP-diacylglycerol to PG. It requires a divalent metal cation cofactor.

Reactions among these elements:
1. Dihydroxyacetone phosphate + NADH => Glycerol 3-phosphate + NAD; enzyme: Glycerol-3-phosphate dehydrogenase [NAD(+)], cytoplasmic (Gpd1)
2. Isododecanoyl-CoA + Glycerol 3-phosphate => Coenzyme A + LysoPA(i-12:0/0:0); enzyme: Glycerol-3-phosphate acyltransferase

Proteins:
Glycerol-3-phosphate dehydrogenase [NAD(+)], cytoplasmic (Gpd1, P13707); Glycerol-3-phosphate dehydrogenase [NAD(+)], cytoplasmic (Gpd1, Q5DTS5); 1-Acyl-sn-glycerol-3-phosphate acyltransferase epsilon (Agpat5, Q9D1E8); 1-acyl-sn-glycerol-3-phosphate acyltransferase epsilon (Agpat5, Q8CGN6); Phosphatidate cytidylyltransferase 2 (Cds2, Q99L43); Phosphatidate cytidylyltransferase 2 (Cds2, Q6NSU1); CDP-diacylglycerol--glycerol-3-phosphate 3-phosphatidyltransferase, mitochondrial (Pgs1, Q8BHF7); CDP-diacylglycerol--glycerol-3-phosphate 3-phosphatidyltransferase, mitochondrial (Pgs1, Q8R4R7); Phosphatidylglycerophosphatase and protein-tyrosine phosphatase 1 (Ptpmt1, Q66GT5); Phosphatidylglycerophosphatase and protein-tyrosine phosphatase 1 (Ptpmt1, Q9D622); Glycerol-3-phosphate acyltransferase; Cardiolipin synthase

Genes in the diagram:
Gpam, Crls1

Metabolites:
Coenzyme A; Cytidine monophosphate; Cytidine triphosphate; Dihydroxyacetone phosphate; Glycerol 3-phosphate; Hydrogen Ion; Isododecanoyl-CoA; LysoPA(i-12:0/0:0); NAD; NADH; Pentadecanoyl-CoA; PG(16:0/16:0); Phosphate; Pyrophosphate; Water

References:
PMID 3027100, PMID 3755721, PMID 3015943, PMID 1721057, PMID 16682971, PMID 16141072